One subsystem of AGORA2 Salmonella enterica subsp enterica serovar Enteritidis str CDC 2010K 1543, a genome-scale metabolic model of Salmonella enterica subsp enterica serovar Enteritidis str CDC 2010K 1543, version 2.01: 13 reactions and 12 genes.

1. adenylsuccinate lyase, EC 4.3.2.2
   N6-(1,2-Dicarboxyethyl)-AMP <-> AMP + Fumarate  (cytosol)
   Genes: SEEE1543_RS33340

2. adenylosuccinate lyase, EC 4.3.2.2
   (S)-2-[5-Amino-1-(5-phospho-D-ribosyl)imidazole-4-carboxamido]succinate <-> 5-Amino-1-(5-Phospho-D-ribosyl)imidazole-4-carboxamide + Fumarate  (cytosol)
   Genes: SEEE1543_RS33340

3. Phosphoribosylaminoimidazolecarboxamide Formyltransferase, EC 2.1.2.3
   10-Formyltetrahydrofolate + 5-Amino-1-(5-Phospho-D-ribosyl)imidazole-4-carboxamide <-> 5-Formamido-1-(5-phospho-D-ribosyl)imidazole-4-carboxamide + 5,6,7,8-Tetrahydrofolate  (cytosol)
   Genes: 882877.3.3228_12.peg

4. IMP Cyclohydrolase, EC 2.1.2.3, 3.5.4.10
   H2O + IMP <-> 5-Formamido-1-(5-phospho-D-ribosyl)imidazole-4-carboxamide  (cytosol)
   Genes: 882877.3.3228_12.peg

5. Glutamine Phosphoribosyldiphosphate Amidotransferase, EC 2.4.2.14
   L-glutamine + H2O + 5-Phospho-alpha-D-ribose 1-diphosphate -> L-glutamate + Diphosphate + 5-Phospho-beta-D-ribosylamine  (cytosol)
   Genes: 882877.3.566.peg

6. phosphoribosylglycinamide synthetase, EC 6.3.4.13
   ATP + Glycine + 5-Phospho-beta-D-ribosylamine -> ADP + N1-(5-Phospho-D-ribosyl)glycinamide + H+ + phosphate  (cytosol)
   Genes: 882877.3.3227.peg

7. phosphoribosylglycinamide formyltransferase, irreversible, EC 2.1.2.2
   10-Formyltetrahydrofolate + N1-(5-Phospho-D-ribosyl)glycinamide -> N2-Formyl-N1-(5-phospho-D-ribosyl)glycinamide + H+ + 5,6,7,8-Tetrahydrofolate  (cytosol)
   Genes: 882877.3.2763_4.peg or 882877.3.4044_3.peg

8. Phosphoribosylformylglycinamidine Synthase, EC 6.3.5.3
   ATP + N2-Formyl-N1-(5-phospho-D-ribosyl)glycinamide + L-glutamine + H2O -> ADP + 2-(Formamido)-N1-(5-phospho-D-ribosyl)acetamidine + L-glutamate + H+ + phosphate  (cytosol)
   Genes: 882877.3.1394_5_6.peg or 882877.3.1394_5_6.peg

9. phosphoribosylaminoimidazole synthase, EC 6.3.3.1
   ATP + 2-(Formamido)-N1-(5-phospho-D-ribosyl)acetamidine -> ADP + 5-amino-1-(5-phospho-D-ribosyl)imidazole + 2 H+ + phosphate  (cytosol)
   Genes: 882877.3.4045_8.peg

10. Phosphoribosylaminoimidazole carboxylase, EC 4.1.1.21
   5-amino-1-(5-phospho-D-ribosyl)imidazole + ATP + Bicarbonate -> 5-amino-1-(5-phospho-D-ribosyl)imidazole-4-carboxylate + ADP + H+ + phosphate  (cytosol)
   Genes: 882877.3.1218_15.peg

11. phosphoribosylaminoimidazolesuccinocarboxamide synthase, EC 6.3.2.6
   5-amino-1-(5-phospho-D-ribosyl)imidazole-4-carboxylate + L-aspartate + ATP -> (S)-2-[5-Amino-1-(5-phospho-D-ribosyl)imidazole-4-carboxamido]succinate + ADP + H+ + phosphate  (cytosol)
   Genes: 882877.3.4060_10.peg

12. GAR transformylase-T, EC 2.1.2.-
   ATP + Formate + N1-(5-Phospho-D-ribosyl)glycinamide -> ADP + N2-Formyl-N1-(5-phospho-D-ribosyl)glycinamide + H+ + phosphate  (cytosol)
   Genes: SEEE1543_RS36745

13. Insosine Kinase, EC 2.7.1.73
   ATP + Inosine -> ADP + H+ + IMP  (cytosol)
   Genes: SEEE1543_RS29370

Subsystem: Purine synthesis